Path2Models BMID000000141708: One carbon pool by folate
Organism: Thermincola potens (strain JR)
23 reactions and 26 genes.
The model assigns no subsystems; reactions are grouped by the KEGG pathway of their KEGG reaction, so a group may be only a fragment of its pathway. Arrows are two-way because the pipeline did not curate directions.

- H(+) + (6R)-5,10-methylenetetrahydrofolate + dUMP + NADPH <=> dTMP + NADP(+) + (6S)-5,6,7,8-tetrahydrofolate in the intracellular. 5,10-methylenetetrahydrofolate,NADPH:dUMP C-methyltransferase (EC 2.1.1.148), encoded by TherJR_0272 or MetaCyc_GHIM_292_MONOMER.
- (6R)-5,10-methylenetetrahydrofolate + dUMP <=> dTMP + dihydrofolate(2-) in the intracellular. 5,10-Methylenetetrahydrofolate:dUMP C-methyltransferase (EC 2.1.1.45), no gene assigned.
- H(+) + dihydrofolate(2-) + NADPH <=> NADP(+) + (6S)-5,6,7,8-tetrahydrofolate in the intracellular. 5,6,7,8-tetrahydrofolate:NADP+ oxidoreductase (EC 1.5.1.3), no gene assigned.
- H(+) + (6R)-5,10-methylenetetrahydrofolate + NADPH <=> 5-methyltetrahydrofolate(2-) + NADP(+) in the intracellular. 5-methyltetrahydrofolate:NADP+ oxidoreductase (EC 1.5.1.20, 1.7.99.5), encoded by TherJR_1165 or TherJR_2661.
- L-methionine zwitterion + (6S)-5,6,7,8-tetrahydrofolate <=> homocysteine zwitterion + 5-methyltetrahydrofolate(2-) in the intracellular. 5-Methyltetrahydrofolate:L-homocysteine S-methyltransferase (EC 2.1.1.13, 2.1.1.14), encoded by TherJR_0027 or TherJR_0059 or MetaCyc_GHIM_34_MONOMER or MetaCyc_GHIM_65_MONOMER.
- H(+) + NADH(2-) + (6R)-5,10-methylenetetrahydrofolate <=> 5-methyltetrahydrofolate(2-) + NAD(+) in the intracellular. 5-methyltetrahydrofolate:NAD+ oxidoreductase (EC 1.5.1.20), encoded by TherJR_1165 or TherJR_2661 or MetaCyc_GHIM_1205_MONOMER or MetaCyc_GHIM_2723_MONOMER.
- 2 H(+) + 2 reduced ferredoxin + (6R)-5,10-methylenetetrahydrofolate <=> 2 oxidized ferredoxin + 5-methyltetrahydrofolate(2-) in the intracellular. 5-methyltetrahydrofolate:ferredoxin oxidoreductase (EC 1.5.7.1), encoded by TherJR_1165 or TherJR_2661 or MetaCyc_GHIM_1205_MONOMER or MetaCyc_GHIM_2723_MONOMER.
- H(+) + 5-methyltetrahydrofolate(2-) + dimethyl sulfide <=> trimethylsulfonium + (6S)-5,6,7,8-tetrahydrofolate in the intracellular. Trimethylsulfonium:tetrahydrofolate N-methyltransferase (EC 2.1.1.19), no gene assigned.
- H(+) + N(2)-formyl-N(1)-(5-phospho-D-ribosyl)glycinamide(2-) + (6S)-5,6,7,8-tetrahydrofolate <=> 10-formyltetrahydrofolate(2-) + N(1)-(5-phospho-D-ribosyl)glycinamide(1-) in the intracellular. 10-Formyltetrahydrofolate:5'-phosphoribosylglycinamide formyltransferase (EC 2.1.2.2), encoded by TherJR_0829 or TherJR_0208 or TherJR_0830 or MetaCyc_GHIM_854_MONOMER.
- 10-formyltetrahydrofolate(2-) + 5-amino-1-(5-phospho-D-ribosyl)imidazole-4-carboxamide(2-) <=> 5-formamido-1-(5-phospho-D-ribosyl)imidazole-4-carboxamide(2-) + (6S)-5,6,7,8-tetrahydrofolate in the intracellular. 10-Formyltetrahydrofolate:5'-phosphoribosyl-5-amino-4-imidazolecarboxamide formyltransferase (EC 2.1.2.3), encoded by TherJR_0830 or TherJR_0208 or TherJR_0829 or MetaCyc_GHIM_855_MONOMER.
- (6R)-5,10-methylenetetrahydrofolate + H2O + glycine <=> L-serine + (6S)-5,6,7,8-tetrahydrofolate in the intracellular. 5,10-Methylenetetrahydrofolate:glycine hydroxymethyltransferase (EC 2.1.2.1), encoded by TherJR_2898 or MetaCyc_GHIM_2469_MONOMER or MetaCyc_GHIM_2962_MONOMER.
- H2O + N(1)-(5-phospho-D-ribosyl)glycinamide(1-) + (6R)-5,10-methenyltetrahydrofolate <=> 2 H(+) + N(2)-formyl-N(1)-(5-phospho-D-ribosyl)glycinamide(2-) + (6S)-5,6,7,8-tetrahydrofolate in the intracellular. R04326 (EC 2.1.2.2), encoded by TherJR_0829.
- (6S)-5,6,7,8-tetrahydrofolate + N-formylmethionyl-tRNA(fMet) <=> 10-formyltetrahydrofolate(2-) + Met-tRNA(Met) in the intracellular. 10-Formyltetrahydrofolate:L-methionyl-tRNA N-formyltransferase (EC 2.1.2.9), encoded by TherJR_1796.
- H2O + (6R)-5,10-methenyltetrahydrofolate <=> H(+) + 10-formyltetrahydrofolate(2-) in the intracellular. 5,10-Methenyltetrahydrofolate 5-hydrolase (decyclizing) (EC 3.5.4.9, 6.3.4.3), encoded by TherJR_1706 or TherJR_1709 or MetaCyc_GHIM_1747_MONOMER.
- ATP + formate + (6S)-5,6,7,8-tetrahydrofolate <=> 10-formyltetrahydrofolate(2-) + ADP + phosphate in the intracellular. Formate:tetrahydrofolate ligase (ADP-forming) (EC 3.5.4.9, 6.3.4.3), encoded by TherJR_0208 or TherJR_0829 or TherJR_0830 or MetaCyc_GHIM_222_MONOMER.
- H2O + 10-formyltetrahydrofolate(2-) <=> H(+) + formate + (6S)-5,6,7,8-tetrahydrofolate in the intracellular. 10-Formyltetrahydrofolate amidohydrolase (EC 3.5.1.10), no gene assigned.
- D-alanine zwitterion + (6R)-5,10-methylenetetrahydrofolate + H2O <=> 2-methylserine zwitterion + (6S)-5,6,7,8-tetrahydrofolate in the intracellular. 5,10-Methylenetetrahydrofolate:D-alanine 2-hydroxymethyltransferase (EC 2.1.2.7), encoded by TherJR_2898.
- NH4(+) + dihydrolipoylprotein + (6R)-5,10-methylenetetrahydrofolate <=> (6S)-5,6,7,8-tetrahydrofolate + S(8)-aminomethyldihydrolipoylprotein in the intracellular. S-aminomethyldihydrolipoylprotein:(6S)-tetrahydrofolate aminomethyltransferase (ammonia-forming) (EC 2.1.2.10), encoded by TherJR_2898.
- glycine + 5-formimidoyltetrahydrofolate(2-) <=> N-formimidoylglycine zwitterion + (6S)-5,6,7,8-tetrahydrofolate in the intracellular. 5-Formiminotetrahydrofolate:glycine N-formiminotransferase (EC 2.1.2.4), encoded by MetaCyc_GHIM_2733_MONOMER.
- (6R)-5,10-methylenetetrahydrofolate + NAD(+) <=> NADH(2-) + (6R)-5,10-methenyltetrahydrofolate in the intracellular. 5,10-methylenetetrahydrofolate:NAD+ oxidoreductase (EC 1.5.1.15, 1.5.1.5), encoded by TherJR_1706 or TherJR_1709 or MetaCyc_GHIM_1750_MONOMER.
- (6R)-5,10-methylenetetrahydrofolate + NADP(+) <=> (6R)-5,10-methenyltetrahydrofolate + NADPH in the intracellular. 5,10-methylenetetrahydrofolate:NADP+ oxidoreductase (EC 1.5.1.5), encoded by TherJR_1706 or TherJR_1709 or MetaCyc_GHIM_1750_MONOMER.
- H(+) + ATP + 5-Formyltetrahydrofolate <=> H(+) + (6R)-5,10-methenyltetrahydrofolate + ADP + phosphate in the intracellular. 5-Formyltetrahydrofolate cyclo-ligase (ADP-forming) (EC 6.3.3.2), encoded by TherJR_0739.
- 2 H(+) + 5-formimidoyltetrahydrofolate(2-) <=> NH4(+) + (6R)-5,10-methenyltetrahydrofolate in the intracellular. 5-Formiminotetrahydrofolate ammonia-lyase (cyclizing) (EC 4.3.1.4), no gene assigned.

Genes: TherJR_0829, TherJR_0208, TherJR_0830, MetaCyc_GHIM_854_MONOMER, MetaCyc_GHIM_855_MONOMER, TherJR_0272, MetaCyc_GHIM_292_MONOMER, TherJR_2898, MetaCyc_GHIM_2469_MONOMER, MetaCyc_GHIM_2962_MONOMER, TherJR_0027, TherJR_0059, MetaCyc_GHIM_34_MONOMER, MetaCyc_GHIM_65_MONOMER, TherJR_1165, TherJR_2661, MetaCyc_GHIM_1205_MONOMER, MetaCyc_GHIM_2723_MONOMER, TherJR_1706, TherJR_1709, MetaCyc_GHIM_1747_MONOMER, MetaCyc_GHIM_1750_MONOMER, TherJR_0739, TherJR_1796, MetaCyc_GHIM_222_MONOMER, MetaCyc_GHIM_2733_MONOMER